AGORA2 Enterococcus faecalis TX1342: Folate metabolism
Organism: Enterococcus faecalis TX1342
21 reactions and 10 genes.

1. 4-amino-4-deoxychorismate synthase (ADCS), EC 2.6.1.85
   chorismate + L-glutamine -> 4-amino-4-deoxychorismate + L-glutamate  (cytosol)

2. 4-aminobenzoate synthase (ADCL), EC 4.1.3.38
   4-amino-4-deoxychorismate -> 4-Aminobenzoate + proton + Pyruvate  (cytosol)

3. dihydropteroate synthase (DHPS), EC 2.5.1.15
   2-Amino-4-hydroxy-6-hydroxymethyl-7,8-dihydropteridine + 4-Aminobenzoate -> Dihydropteroate + Water  (cytosol)
   Genes: HMPREF9518_RS07755

4. dihydrofolate synthase (DHFS), EC 6.3.2.12
   ATP + Dihydropteroate + L-glutamate -> ADP + 7,8-Dihydrofolate + proton + hydrogenphosphate  (cytosol)
   Genes: HMPREF9518_RS04895 and HMPREF9518_RS04895

5. dihydrofolate reductase (DHFOR2), EC 1.5.1.3
   7,8-Dihydrofolate + Nicotinamide adenine dinucleotide phosphate <-> Folate + Nicotinamide adenine dinucleotide phosphate - reduced  (cytosol)
   Genes: HMPREF9518_RS14950

6. Dihydrofolate Reductase (DHFR), EC 1.5.1.3
   7,8-Dihydrofolate + proton + Nicotinamide adenine dinucleotide phosphate - reduced <-> Nicotinamide adenine dinucleotide phosphate + 5,6,7,8-Tetrahydrofolate  (cytosol)
   Genes: HMPREF9518_RS14950

7. TetrahydrofolateL-glutamate gamma-ligase (ADP-forming) (FPGS_tm), EC 6.3.2.17
   ATP + L-glutamate + 5,6,7,8-Tetrahydrofolate -> ADP + proton + hydrogenphosphate + Tetrahydrofolyl-[Glu](2)  (cytosol)
   Genes: HMPREF9518_RS04895 and HMPREF9518_RS04895

8. Formate-Tetrahydrofolate Ligase (FTHFL), EC 6.3.2.17
   ATP + Formate + 5,6,7,8-Tetrahydrofolate -> 10-Formyltetrahydrofolate + ADP + hydrogenphosphate  (cytosol)
   Genes: HMPREF9518_RS15660

9. Folylpolyglutamate Synthetase (10Fthf) (FPGS7), EC 6.3.2.17
   10-Formyltetrahydrofolate + ATP + 4 L-glutamate -> 10-formyltetrahydrofolate-[Glu](5) + ADP + 3 Water + proton + hydrogenphosphate  (cytosol)
   Genes: HMPREF9518_RS04895 and HMPREF9518_RS04895

10. Methenyltetrahydrofolate Cyclohydrolase (MTHFC), EC 3.5.4.9
   Water + 5,10-Methenyltetrahydrofolate <-> 10-Formyltetrahydrofolate + proton  (cytosol)
   Genes: HMPREF9518_RS15660 or (HMPREF9518_RS04090 and HMPREF9518_RS04090)

11. dihydropteroate synthase (FOLD3), EC 2.5.1.15
   2-Amino-4-hydroxy-6-hydroxymethyl-7,8-dihydropteridine diphosphate + 4-Aminobenzoate -> Dihydropteroate + Diphosphate  (cytosol)
   Genes: HMPREF9518_RS07755

12. alkaline phosphatase (Dihydroneopterin) (AKP1), EC 3.1.3.1
   7,8-dihydroneopterin 3-triphosphate(4-) + 3 Water -> Dihydroneopterin + 2 proton + 3 hydrogenphosphate  (cytosol)
   Genes: HMPREF9518_RS05010

13. dihydroneopterin aldolase (DHNPA), EC 4.1.2.25
   Dihydroneopterin -> 2-Amino-4-hydroxy-6-hydroxymethyl-7,8-dihydropteridine + glycolaldehyde  (cytosol)
   Genes: HMPREF9518_RS07735

14. 2-amino-4-hydroxy-6-hydroxymethyldihydropteridine diphosphokinase (HPPK), EC 2.7.6.3
   2-Amino-4-hydroxy-6-hydroxymethyl-7,8-dihydropteridine + ATP -> 2-Amino-4-hydroxy-6-hydroxymethyl-7,8-dihydropteridine diphosphate + AMP + proton  (cytosol)
   Genes: HMPREF9518_RS07740

15. 5-Formethyltetrahydrofolate Cyclo-Ligase (FTHFCL), EC 6.3.3.2
   5-formyltetrahydrofolate(2-) + ATP -> ADP + 5,10-Methenyltetrahydrofolate + hydrogenphosphate  (cytosol)
   Genes: HMPREF9518_RS04495

16. Methylenetetrahydrofolate Dehydrogenase (NADP) (MTHFD), EC 1.5.1.5
   5,10-Methylenetetrahydrofolate + Nicotinamide adenine dinucleotide phosphate <-> 5,10-Methenyltetrahydrofolate + Nicotinamide adenine dinucleotide phosphate - reduced  (cytosol)
   Genes: HMPREF9518_RS04090 and HMPREF9518_RS04090

17. methylenetetrahydrofolate reductase NADPH2 (METFR), EC 1.5.1.20
   5-Methyltetrahydrofolate + Nicotinamide adenine dinucleotide phosphate <-> 2 proton + 5,10-Methylenetetrahydrofolate + Nicotinamide adenine dinucleotide phosphate - reduced  (cytosol)

18. GTP 7, 8-8, 9-Dihydrolase (r0120), EC 3.5.4.16
   GTP + Water -> Formamidopyrimidine nucleoside triphosphate  (cytosol)
   Genes: HMPREF9518_RS07745

19. Formamidopyrimidine Nucleoside Triphosphate 7, 8-8, 9-Dihydrolase (r0775), EC 3.5.4.16
   Formamidopyrimidine nucleoside triphosphate + Water -> 2,5-Diaminopyrimidine nucleoside triphosphate + Formate + proton  (cytosol)
   Genes: HMPREF9518_RS07745

20. GTP 7, 8-8, 9-Dihydrolase (r0777), EC 3.5.4.16
   2,5-Diaminopyrimidine nucleoside triphosphate -> 2,5-Diamino-6-(5-triphosphoryl-3,4-trihydroxy-2-oxopentyl)- amino-4-oxopyrimidine  (cytosol)
   Genes: HMPREF9518_RS07745

21. 2-Amino-4-Hydroxy-6- (Erythro-1, 2, 3-Trihydroxypropyl) Dihydropteridine Triphosphate 7, 8-8, 9-Dihydrolase (r0708), EC 3.5.4.16
   7,8-dihydroneopterin 3-triphosphate(4-) + Water -> 2,5-Diamino-6-(5-triphosphoryl-3,4-trihydroxy-2-oxopentyl)- amino-4-oxopyrimidine  (cytosol)
   Genes: HMPREF9518_RS07745